Valine, leucine, and isoleucine metabolism in Holdemania filiformis VPI J1-31B-1, DSM 12042
Subsystem of AGORA 1.03 Holdemania filiformis VPI J1-31B-1, DSM 12042, a genome-scale metabolic model of Holdemania filiformis VPI J1-31B-1, DSM 12042. It holds 7 reactions and 2 genes.

- 2-methyl-3-oxopropanoate + Coenzyme A + Nicotinamide adenine dinucleotide → carbon dioxide + Nicotinamide adenine dinucleotide - reduced + Propanoyl-CoA in the cytosol. methylmalonate-semialdehyde dehydrogenase (EC 1.2.1.27), encoded by 545696.5.peg.3240.
- Coenzyme A + 3-oxopropanoate + Nicotinamide adenine dinucleotide → Acetyl-CoA + carbon dioxide + Nicotinamide adenine dinucleotide - reduced in the cytosol. methylmalonate-semialdehyde dehydrogenase (malonic semialdehyde) (EC 1.2.1, 1.2.1.18, 1.2.1.27), encoded by 545696.5.peg.3240.
- 3-Carboxy-4-methyl-2-oxopentanoate + proton → 4-methyl-2-oxopentanoate + carbon dioxide in the cytosol. 2-Oxo-4-methyl-3-carboxypentanoate decarboxylation (EC 1.1.1.85), no gene assigned.
- 2-Oxobutanoate + Hydroxy ethyl Thiamin diphosphate ⇌ (S)-2-Aceto-2-hydroxybutanoate + Thiamine diphosphate in the cytosol. (S)-2-Aceto-2-hydroxybutanoate pyruvate-lyase (carboxylating), encoded by 545696.5.peg.2293.
- proton + pyruvate + Thiamine diphosphate → carbon dioxide + Hydroxy ethyl Thiamin diphosphate in the cytosol. pyruvatethiamin diphosphate acetaldehydetransferase, encoded by 545696.5.peg.2293.
- (S)-2-Acetolactate + Thiamine diphosphate ⇌ Hydroxy ethyl Thiamin diphosphate + pyruvate in the cytosol. 2-Acetolactate pyruvate-lyase (carboxylating) (EC 2.2.1.6), encoded by 545696.5.peg.2293.
- S-Acetyldihydrolipoamide + Thiamine diphosphate → Hydroxy ethyl Thiamin diphosphate + lipoamide in the cytosol. Lipoamide synthase, no gene assigned.

Genes: 545696.5.peg.2293, 545696.5.peg.3240